Enterobacter-Hormaechei (paromita98/RECONSTRUCTION-OF-GENOME-SCALE-METABOLIC-MODEL): oleate biosynthesis IV (anaerobic)
Organism: Enterobacter hormaechei
56 reactions and 9 genes.

1. Dodecanoyl-[acyl-carrier protein]:malonyl-CoA C-acyltransferase(decarboxylating, oxoacyl- and enoyl-reducing), EC 1.3.1.9
   H+ + NADH + (2E)-Dodecenoyl-[acp] -> NAD + Dodecanoyl-ACP  (cytosol)
   Genes: NZ_CP035385_1_2596320_2597096 or NZ_CP035385_1_2785004_2783322

2. dodecanoyl-[acyl-carrier-protein]:malonyl-[acyl-carrier-protein] C-acyltransferase (decarboxylating), EC 2.3.1.179, 2.3.1.41
   H+ + Dodecanoyl-ACP + Malonyl-acyl-carrierprotein- -> CO2 + 3-oxotetradecanoyl-acp + ACP  (cytosol)
   Genes: NZ_CP035385_1_1709717_1710667 or NZ_CP035385_1_1712845_1714083 or NZ_CP035385_1_2785004_2783322 or NZ_CP035385_1_3328157_3326952 or NZ_CP035385_1_4512008_4513222

3. (3R)-3-Hydroxytetradecanoyl-[acyl-carrier-protein]:NADP+ oxidoreductase, EC 1.1.1.100
   NADP + HMA <-> H+ + NADPH + 3-oxotetradecanoyl-acp  (cytosol)
   Genes: NZ_CP035385_1_1711628_1712359 or NZ_CP035385_1_2785004_2783322

4. (3R)-3-Hydroxybutanoyl-[acyl-carrier-protein] hydro-lyase, EC 4.2.1.59, 4.2.1.58, 4.2.1.60, 4.2.1.61
   (R)-3-Hydroxybutanoyl-[acyl-carrier protein] -> H2O + But-2-enoyl-[acyl-carrier protein]  (cytosol)
   Genes: NZ_CP035385_1_1605070_1604555 or NZ_CP035385_1_828106_828558

5. Butyryl-[acyl-carrier protein]:malonyl-CoA C-acyltransferase(decarboxylating, oxoacyl- and enoyl-reducing), EC 1.3.1.9
   H+ + NADH + But-2-enoyl-[acyl-carrier protein] -> NAD + Butyryl-ACP  (cytosol)
   Genes: NZ_CP035385_1_2596320_2597096 or NZ_CP035385_1_2785004_2783322

6. butyryl-[acyl-carrier protein]:malonyl-[acyl-carrier-protein] C-acyltransferase (decarboxylating), EC 2.3.1.179, 2.3.1.41
   H+ + Butyryl-ACP + Malonyl-acyl-carrierprotein- -> CO2 + 3-Oxohexanoyl-[acp] + ACP  (cytosol)
   Genes: NZ_CP035385_1_1709717_1710667 or NZ_CP035385_1_1712845_1714083 or NZ_CP035385_1_2785004_2783322 or NZ_CP035385_1_3328157_3326952 or NZ_CP035385_1_4512008_4513222

7. (3R)-3-Hydroxyhexanoyl-[acyl-carrier-protein]:NADP+ oxidoreductase, EC 1.1.1.100
   NADP + D-3-Hydroxyhexanoyl-[acp] <-> H+ + NADPH + 3-Oxohexanoyl-[acp]  (cytosol)
   Genes: NZ_CP035385_1_1711628_1712359 or NZ_CP035385_1_2785004_2783322

8. 3-hydroxyacyl-[acyl-carrier-protein] dehydratase (n-C4:0), EC 4.2.1.59, 4.2.1.58, 4.2.1.60, 4.2.1.61
   (R)-3-Hydroxyacyl-[acyl-carrier protein] <-> H2O + But-2-enoyl-[acyl-carrier protein]  (cytosol)
   Genes: NZ_CP035385_1_1605070_1604555 or NZ_CP035385_1_828106_828558

9. (3R)-3-Hydroxybutanoyl-[acyl-carrier-protein] hydro-lyase, EC 4.2.1.59, 4.2.1.58, 4.2.1.60, 4.2.1.61
   D-3-Hydroxyhexanoyl-[acp] <-> H2O + (2E)-Hexenoyl-[acp]  (cytosol)
   Genes: NZ_CP035385_1_1605070_1604555 or NZ_CP035385_1_2785004_2783322 or NZ_CP035385_1_828106_828558

10. Hexanoyl-[acyl-carrier protein]:malonyl-CoA C-acyltransferase(decarboxylating, oxoacyl- and enoyl-reducing), EC 1.3.1.9
   H+ + NADH + (2E)-Hexenoyl-[acp] -> NAD + Hexanoyl-ACP  (cytosol)
   Genes: NZ_CP035385_1_2596320_2597096 or NZ_CP035385_1_2785004_2783322

11. hexanoyl-[acyl-carrier protein]:malonyl-[acyl-carrier-protein] C-acyltransferase (decarboxylating), EC 2.3.1.179, 2.3.1.41
   H+ + Hexanoyl-ACP + Malonyl-acyl-carrierprotein- -> CO2 + 3-oxooctanoyl-acp + ACP  (cytosol)
   Genes: NZ_CP035385_1_1709717_1710667 or NZ_CP035385_1_1712845_1714083 or NZ_CP035385_1_2785004_2783322 or NZ_CP035385_1_3328157_3326952 or NZ_CP035385_1_4512008_4513222

12. (3R)-3-Hydroxyoctanoyl-[acyl-carrier-protein]:NADP+ oxidoreductase, EC 1.1.1.100
   NADP + (R)-3-Hydroxyoctanoyl-[acyl-carrier protein] <-> H+ + NADPH + 3-oxooctanoyl-acp  (cytosol)
   Genes: NZ_CP035385_1_1711628_1712359 or NZ_CP035385_1_2785004_2783322

13. (3R)-3-Hydroxypalmitoyl-[acyl-carrier-protein] hydro-lyase, EC 4.2.1.59, 4.2.1.58, 4.2.1.60, 4.2.1.61
   R-3-hydroxypalmitoyl-acyl-carrierprotein- <-> H2O + (2E)-Hexadecenoyl-[acp]  (cytosol)
   Genes: NZ_CP035385_1_1605070_1604555 or NZ_CP035385_1_2785004_2783322 or NZ_CP035385_1_828106_828558

14. Hexadecanoyl-[acyl-carrier protein]:malonyl-CoA C-acyltransferase(decarboxylating, oxoacyl- and enoyl-reducing), EC 1.3.1.9
   H+ + NADH + (2E)-Hexadecenoyl-[acp] -> NAD + hexadecanoyl-acp  (cytosol)
   Genes: NZ_CP035385_1_2596320_2597096 or NZ_CP035385_1_2785004_2783322

15. trans hexadecenoyl-[acp] reductase, EC 1.3.1.9
   H+ + NADH + (2E)-Hexadecenoyl-[acp] -> NAD + Palmitoyl-ACP  (cytosol)
   Genes: NZ_CP035385_1_2596320_2597096

16. 3-oxoacyl-[acyl-carrier-protein] synthase (n-C18:0), EC 2.3.1.179, 2.3.1.41
   H+ + Malonyl-acyl-carrierprotein- + Palmitoyl-ACP -> CO2 + ACP + 3-Oxooctadecanoyl-[acyl-carrier protein]  (cytosol)
   Genes: NZ_CP035385_1_1712845_1714083 or NZ_CP035385_1_3328157_3326952 or NZ_CP035385_1_4512008_4513222

17. 3-oxoacyl-[acyl-carrier-protein] reductase (n-C18:0), EC 1.1.1.100
   H+ + NADPH + 3-Oxooctadecanoyl-[acyl-carrier protein] <-> NADP + R-3-Hydroxyoctadecanoyl-acyl-carrierprotein-  (cytosol)
   Genes: NZ_CP035385_1_1711628_1712359

18. 3-hydroxyacyl-[acyl-carrier-protein] dehydratase (n-C18:0), EC 4.2.1.59, 4.2.1.58, 4.2.1.60, 4.2.1.61
   R-3-Hydroxyoctadecanoyl-acyl-carrierprotein- -> H2O + trans-octadec-2-enoyl-[acyl-carrier protein]  (cytosol)
   Genes: NZ_CP035385_1_1605070_1604555 or NZ_CP035385_1_828106_828558

19. (3R)-3-Hydroxybutanoyl-[acyl-carrier-protein] hydro-lyase, EC 4.2.1.59, 4.2.1.58, 4.2.1.60, 4.2.1.61
   (R)-3-Hydroxyoctanoyl-[acyl-carrier protein] -> H2O + (2E)-Octenoyl-[acp]  (cytosol)
   Genes: NZ_CP035385_1_1605070_1604555 or NZ_CP035385_1_2785004_2783322 or NZ_CP035385_1_828106_828558

20. Octanoyl-[acyl-carrier protein]:malonyl-CoA C-acyltransferase(decarboxylating, oxoacyl- and enoyl-reducing), EC 1.3.1.9
   H+ + NADH + (2E)-Octenoyl-[acp] -> NAD + Octanoyl-ACP  (cytosol)
   Genes: NZ_CP035385_1_2596320_2597096 or NZ_CP035385_1_2785004_2783322

21. Octanoyl-[acyl-carrier protein]:malonyl-[acyl-carrier-protein] C-acyltransferase (decarboxylating), EC 2.3.1.179, 2.3.1.41
   H+ + Octanoyl-ACP + Malonyl-acyl-carrierprotein- -> CO2 + 3-oxodecanoyl-acp + ACP  (cytosol)
   Genes: NZ_CP035385_1_1709717_1710667 or NZ_CP035385_1_1712845_1714083 or NZ_CP035385_1_2785004_2783322 or NZ_CP035385_1_3328157_3326952 or NZ_CP035385_1_4512008_4513222

22. (3R)-3-Hydroxydecanoyl-[acyl-carrier-protein]:NADP+ oxidoreductase, EC 1.1.1.100
   H+ + NADPH + 3-oxodecanoyl-acp -> NADP + (R)-3-Hydroxydecanoyl-[acyl-carrier protein]  (cytosol)
   Genes: NZ_CP035385_1_1711628_1712359 or NZ_CP035385_1_2785004_2783322

23. (3R)-3-Hydroxybutanoyl-[acyl-carrier-protein] hydro-lyase, EC 4.2.1.59, 4.2.1.58, 4.2.1.60, 4.2.1.61
   (R)-3-Hydroxydecanoyl-[acyl-carrier protein] <-> H2O + (2E)-Decenoyl-[acp]  (cytosol)
   Genes: NZ_CP035385_1_1605070_1604555 or NZ_CP035385_1_2785004_2783322 or NZ_CP035385_1_828106_828558

24. Decanoyl-[acyl-carrier protein]:malonyl-CoA C-acyltransferase(decarboxylating, oxoacyl- and enoyl-reducing), EC 1.3.1.9
   H+ + NADH + (2E)-Decenoyl-[acp] -> NAD + Decanoyl-ACP  (cytosol)
   Genes: NZ_CP035385_1_2596320_2597096 or NZ_CP035385_1_2785004_2783322

25. Decanoyl-[acyl-carrier protein]:malonyl-[acyl-carrier-protein] C-acyltransferase (decarboxylating), EC 2.3.1.179, 2.3.1.41
   H+ + Decanoyl-ACP + Malonyl-acyl-carrierprotein- -> CO2 + 3-oxododecanoyl-acp + ACP  (cytosol)
   Genes: NZ_CP035385_1_1709717_1710667 or NZ_CP035385_1_1712845_1714083 or NZ_CP035385_1_2785004_2783322 or NZ_CP035385_1_3328157_3326952 or NZ_CP035385_1_4512008_4513222

26. (3R)-3-Hydroxydodecanoyl-[acyl-carrier-protein]:NADP+ oxidoreductase, EC 1.1.1.100
   NADP + D-3-Hydroxydodecanoyl-[acp] <-> H+ + NADPH + 3-oxododecanoyl-acp  (cytosol)
   Genes: NZ_CP035385_1_1711628_1712359 or NZ_CP035385_1_2785004_2783322

27. (3R)-3-Hydroxypalmitoyl-[acyl-carrier-protein] hydro-lyase, EC 4.2.1.59, 4.2.1.58, 4.2.1.60, 4.2.1.61
   HMA <-> H2O + (2E)-Tetradecenoyl-[acp]  (cytosol)
   Genes: NZ_CP035385_1_1605070_1604555 or NZ_CP035385_1_2785004_2783322 or NZ_CP035385_1_828106_828558

28. Tetradecanoyl-[acyl-carrier protein]:malonyl-CoA C-acyltransferase(decarboxylating, oxoacyl- and enoyl-reducing), EC 1.3.1.9
   H+ + NADH + (2E)-Tetradecenoyl-[acp] -> NAD + Myristoyl-ACP  (cytosol)
   Genes: NZ_CP035385_1_2596320_2597096 or NZ_CP035385_1_2785004_2783322

29. Tetradecanoyl-[acyl-carrier protein]:malonyl-[acyl-carrier-protein] C-acyltransferase (decarboxylating), EC 2.3.1.179, 2.3.1.41
   H+ + Myristoyl-ACP + Malonyl-acyl-carrierprotein- -> CO2 + 3-oxohexadecanoyl-acp + ACP  (cytosol)
   Genes: NZ_CP035385_1_1709717_1710667 or NZ_CP035385_1_1712845_1714083 or NZ_CP035385_1_2785004_2783322 or NZ_CP035385_1_3328157_3326952 or NZ_CP035385_1_4512008_4513222

30. (3R)-3-Hydroxypalmitoyl-[acyl-carrier-protein]:NADP+ oxidoreductase, EC 1.1.1.100
   NADP + R-3-hydroxypalmitoyl-acyl-carrierprotein- <-> H+ + NADPH + 3-oxohexadecanoyl-acp  (cytosol)
   Genes: NZ_CP035385_1_1711628_1712359 or NZ_CP035385_1_2785004_2783322

31. (3R)-3-Hydroxybutanoyl-[acyl-carrier protein]:NADP+ oxidoreductase, EC 1.1.1.100
   NADP + (R)-3-Hydroxybutanoyl-[acyl-carrier protein] <-> H+ + NADPH + Acetoacetyl-ACP  (cytosol)
   Genes: NZ_CP035385_1_1711628_1712359 or NZ_CP035385_1_2785004_2783322

32. Acyl-[acyl-carrier-protein]:malonyl-[acyl-carrier-protein] C-acyltransferase (decarboxylating), EC 2.3.1.179, 2.3.1.41
   H+ + Malonyl-acyl-carrierprotein- + Acetyl-ACP -> CO2 + Acetoacetyl-ACP + ACP  (cytosol)
   Genes: NZ_CP035385_1_1709717_1710667 or NZ_CP035385_1_1712845_1714083 or NZ_CP035385_1_2785004_2783322 or NZ_CP035385_1_3328157_3326952 or NZ_CP035385_1_4512008_4513222

33. acyl-[acyl-carrier-protein]:NAD+ oxidoreductase, EC 1.3.1.9
   H+ + NADH + trans-2,3-Dehydroacyl-[acyl-carrier protein] -> NAD + Acyl-[acyl-carrier protein]  (cytosol)
   Genes: NZ_CP035385_1_2596320_2597096

34. (3R)-3-Hydroxypalmitoyl-[acyl-carrier protein] hydro-lyase, EC 4.2.1.59, 4.2.1.58, 4.2.1.60, 4.2.1.61
   R-3-hydroxypalmitoyl-acyl-carrierprotein- <-> H2O + 2-Hexadecenoyl-[acyl-carrier protein]  (cytosol)
   Genes: NZ_CP035385_1_1605070_1604555 or NZ_CP035385_1_828106_828558

35. rxn07579, EC 1.3.1.9
   H+ + NADH + (2E)-Octadecenoyl-[acp] -> NAD + Stearoyl-[acyl-carrier protein]  (cytosol)
   Genes: NZ_CP035385_1_2596320_2597096

36. 3-oxoacyl-[acyl-carrier-protein] synthase (n-C12:1), EC 2.3.1.179, 2.3.1.41
   H+ + Malonyl-acyl-carrierprotein- + cis-dec-3-enoyl-[acyl-carrier protein] -> CO2 + ACP + 3-oxo-cis-dodec-5-enoyl-[acyl-carrier protein]  (cytosol)
   Genes: NZ_CP035385_1_1712845_1714083 or NZ_CP035385_1_3328157_3326952 or NZ_CP035385_1_4512008_4513222

37. 3-oxoacyl-[acyl-carrier-protein] reductase (n-C12:1), EC 1.1.1.100
   H+ + NADPH + 3-oxo-cis-dodec-5-enoyl-[acyl-carrier protein] <-> NADP + (R)-3-hydroxy-cis-dodec-5-enoyl-[acyl-carrier protein]  (cytosol)
   Genes: NZ_CP035385_1_1711628_1712359

38. 3-hydroxyacyl-[acyl-carrier-protein] dehydratase (n-C12:1), EC 4.2.1.59, 4.2.1.58, 4.2.1.60, 4.2.1.61
   (R)-3-hydroxy-cis-dodec-5-enoyl-[acyl-carrier protein] -> H2O + trans-3-cis-5-dodecenoyl-[acyl-carrier protein]  (cytosol)
   Genes: NZ_CP035385_1_1605070_1604555 or NZ_CP035385_1_828106_828558

39. enoyl-[acyl-carrier-protein] reductase (NADH) (n-C12:1), EC 1.3.1.9
   H+ + NADH + trans-3-cis-5-dodecenoyl-[acyl-carrier protein] <-> NAD + cis-dodec-5-enoyl-[acyl-carrier protein]  (cytosol)
   Genes: NZ_CP035385_1_2596320_2597096

40. 3-oxoacyl-[acyl-carrier-protein] synthase (n-C14:1), EC 2.3.1.179, 2.3.1.41
   H+ + Malonyl-acyl-carrierprotein- + cis-dodec-5-enoyl-[acyl-carrier protein] -> CO2 + ACP + 3-oxo-cis-myristol-7-eoyl-[acyl-carrier protein]  (cytosol)
   Genes: NZ_CP035385_1_1712845_1714083 or NZ_CP035385_1_3328157_3326952 or NZ_CP035385_1_4512008_4513222

41. 3-oxoacyl-[acyl-carrier-protein] reductase (n-C14:1), EC 1.1.1.100
   H+ + NADPH + 3-oxo-cis-myristol-7-eoyl-[acyl-carrier protein] <-> NADP + (R)-3-hydroxy-cis-myristol-7-eoyl-[acyl-carrier protein]  (cytosol)
   Genes: NZ_CP035385_1_1711628_1712359

42. 3-hydroxyacyl-[acyl-carrier-protein] dehydratase (n-C14:1), EC 4.2.1.59, 4.2.1.58, 4.2.1.60, 4.2.1.61
   (R)-3-hydroxy-cis-myristol-7-eoyl-[acyl-carrier protein] -> H2O + trans-3-cis-7-myristoleoyl-[acyl-carrier protein]  (cytosol)
   Genes: NZ_CP035385_1_1605070_1604555 or NZ_CP035385_1_828106_828558

43. enoyl-[acyl-carrier-protein] reductase (NADH) (n-C14:1), EC 1.3.1.9
   H+ + NADH + trans-3-cis-7-myristoleoyl-[acyl-carrier protein] <-> NAD + Tetradecenoyl-ACP  (cytosol)
   Genes: NZ_CP035385_1_2596320_2597096

44. 3-oxoacyl-[acyl-carrier-protein] synthase (n-C16:1), EC 2.3.1.179, 2.3.1.41
   H+ + Malonyl-acyl-carrierprotein- + Tetradecenoyl-ACP -> CO2 + ACP + 3-oxo-cis-palm-9-eoyl-[acyl-carrier protein]  (cytosol)
   Genes: NZ_CP035385_1_1712845_1714083 or NZ_CP035385_1_3328157_3326952 or NZ_CP035385_1_4512008_4513222

45. 3-oxoacyl-[acyl-carrier-protein] reductase (n-C16:1), EC 1.1.1.100
   H+ + NADPH + 3-oxo-cis-palm-9-eoyl-[acyl-carrier protein] <-> NADP + (R)-3-hydroxy-cis-palm-9-eoyl-[acyl-carrier protein]  (cytosol)
   Genes: NZ_CP035385_1_1711628_1712359

46. 3-hydroxyacyl-[acyl-carrier-protein] dehydratase (n-C16:1), EC 4.2.1.59, 4.2.1.58, 4.2.1.60, 4.2.1.61
   (R)-3-hydroxy-cis-palm-9-eoyl-[acyl-carrier protein] -> H2O + trans-3-cis-9-palmitoleoyl-[acyl-carrier protein]  (cytosol)
   Genes: NZ_CP035385_1_1605070_1604555 or NZ_CP035385_1_828106_828558

47. enoyl-[acyl-carrier-protein] reductase (NADH) (n-C16:1), EC 1.3.1.9
   H+ + NADH + trans-3-cis-9-palmitoleoyl-[acyl-carrier protein] <-> NAD + Hexadecenoyl-ACP  (cytosol)
   Genes: NZ_CP035385_1_2596320_2597096

48. 3-oxoacyl-[acyl-carrier-protein] synthase (n-C18:1), EC 2.3.1.179, 2.3.1.41
   H+ + Malonyl-acyl-carrierprotein- + Hexadecenoyl-ACP -> CO2 + ACP + 3-oxo-cis-vacc-11-enoyl-[acyl-carrier protein]  (cytosol)
   Genes: NZ_CP035385_1_1712845_1714083 or NZ_CP035385_1_3328157_3326952 or NZ_CP035385_1_4512008_4513222

49. 3-oxoacyl-[acyl-carrier-protein] reductase (n-C18:1), EC 1.1.1.100
   H+ + NADPH + 3-oxo-cis-vacc-11-enoyl-[acyl-carrier protein] <-> NADP + (R)-3-hydroxy-cis-vacc-11-enoyl-[acyl-carrier protein]  (cytosol)
   Genes: NZ_CP035385_1_1711628_1712359

50. 3-hydroxyacyl-[acyl-carrier-protein] dehydratase (n-C18:1), EC 4.2.1.59, 4.2.1.58, 4.2.1.60, 4.2.1.61
   (R)-3-hydroxy-cis-vacc-11-enoyl-[acyl-carrier protein] -> H2O + trans-3-cis-11-vacceoyl-[acyl-carrier protein]  (cytosol)
   Genes: NZ_CP035385_1_1605070_1604555 or NZ_CP035385_1_828106_828558

51. enoyl-[acyl-carrier-protein] reductase (NADH) (n-C18:1), EC 1.3.1.9
   H+ + NADH + trans-3-cis-11-vacceoyl-[acyl-carrier protein] <-> NAD + Octadecenoyl-ACP  (cytosol)
   Genes: NZ_CP035385_1_2596320_2597096

52. b-ketoacyl synthetase (Iso-C14:0), EC 2.3.1.179, 2.3.1.41
   12 H+ + 8 NADPH + 4 Malonyl-acyl-carrierprotein- + Iso-C6:0 ACP -> 4 H2O + 4 CO2 + 8 NADP + 4 ACP + Iso-C14:0 ACP  (cytosol)
   Genes: NZ_CP035385_1_1712845_1714083 or NZ_CP035385_1_3328157_3326952 or NZ_CP035385_1_4512008_4513222

53. b-ketoacyl synthetase (Iso-C15:0), EC 2.3.1.179, 2.3.1.41
   12 H+ + 8 NADPH + 4 Malonyl-acyl-carrierprotein- + Iso-C7:0 ACP -> 4 H2O + 4 CO2 + 8 NADP + 4 ACP + iso-C15:0 ACP  (cytosol)
   Genes: NZ_CP035385_1_1712845_1714083 or NZ_CP035385_1_3328157_3326952 or NZ_CP035385_1_4512008_4513222

54. b-ketoacyl synthetase (C15:0), EC 2.3.1.179, 2.3.1.41
   15 H+ + 10 NADPH + 5 Malonyl-acyl-carrierprotein- + Fatty Acid (n-C5:0 ACP) -> 5 H2O + 5 CO2 + 10 NADP + 5 ACP + pentadecanoyl-ACP (n-C15:0ACP)  (cytosol)
   Genes: NZ_CP035385_1_1712845_1714083 or NZ_CP035385_1_3328157_3326952 or NZ_CP035385_1_4512008_4513222

55. b-ketoacyl synthetase (Iso-C16:0), EC 2.3.1.179, 2.3.1.41
   15 H+ + 10 NADPH + 5 Malonyl-acyl-carrierprotein- + Iso-C6:0 ACP -> 5 H2O + 5 CO2 + 10 NADP + 5 ACP + Iso-C16:0 ACP  (cytosol)
   Genes: NZ_CP035385_1_1712845_1714083 or NZ_CP035385_1_3328157_3326952 or NZ_CP035385_1_4512008_4513222

56. b-ketoacyl synthetase (C17:0), EC 2.3.1.179, 2.3.1.41
   18 H+ + 12 NADPH + 6 Malonyl-acyl-carrierprotein- + Fatty Acid (n-C5:0 ACP) -> 6 H2O + 6 CO2 + 12 NADP + 6 ACP + heptadecanoyl-ACP (n-C17:0ACP)  (cytosol)
   Genes: NZ_CP035385_1_1712845_1714083 or NZ_CP035385_1_3328157_3326952 or NZ_CP035385_1_4512008_4513222

Genes: NZ_CP035385_1_2596320_2597096, NZ_CP035385_1_2785004_2783322, NZ_CP035385_1_1605070_1604555, NZ_CP035385_1_828106_828558, NZ_CP035385_1_1711628_1712359, NZ_CP035385_1_1709717_1710667, NZ_CP035385_1_1712845_1714083, NZ_CP035385_1_3328157_3326952, NZ_CP035385_1_4512008_4513222